Starch and sucrose metabolism in Ruminococcus bromii 2 (metagenomic species pangenome msp_0045)
Subsystem of Gut microbiome atlas model msp_0045, a genome-scale metabolic model of Ruminococcus bromii 2 (metagenomic species pangenome msp_0045). It holds 17 reactions.
The model file names no subsystems; reactions are grouped by the subsystem or pathway that their identifiers have in BiGG, VMH, KEGG or MetaCyc, so a group may be only a fragment of its pathway.

1. beta-D-Glucoside glucohydrolase, EC 3.2.1.21
   H2O + CELB => 2 beta-D-Glucose  (cytosol)

2. 1,4-beta-D-Glucan glucohydrolase, EC 3.2.1.74, 3.2.1.21
   H2O + CELB => 2 D-Glucose  (cytosol)

3. Cellobiose:orthophosphate alpha-D-glucosyltransferase, EC 2.4.1.20
   Phosphate + H+ + CELB <=> D-Glucose + Glucose-1-phosphate  (cytosol)

4. Amylomaltase (maltotriose), EC 2.4.1.25
   Maltose + Amylotriose <=> D-Glucose + Maltotetraose  (cytosol)

5. Amylomaltase (maltotetraose), EC 2.4.1.25
   Maltose + Maltotetraose <=> D-Glucose + Maltopentaose  (cytosol)

6. Amylomaltase (maltopentaose), EC 2.4.1.25
   Maltose + Maltopentaose <=> D-Glucose + Maltohexaose  (cytosol)

7. ATP:alpha-D-glucose-1-phosphate adenyltransferase, EC 2.7.7.27
   ATP + Glucose-1-phosphate <=> PPi + ADPglucose  (cytosol)

8. CTP:D-glucose-1-phosphate cytidylyltransferase, EC 2.7.7.33
   CTP + Glucose-1-phosphate <=> PPi + CDP-glucose  (cytosol)

9. 1,4-alpha-D-Glucan:orthophosphate alpha-D-glucosyltransferase, EC 2.4.1.1
   Phosphate + H+ + Starch <=> Glucose-1-phosphate + Amylose  (cytosol)

10. UDP-D-glucuronate carboxy-lyase, EC 4.1.1.35
   H+ + UDPglucuronate <=> CO2 + UDP-xylose  (cytosol)

11. UDPglucuronate 4-epimerase, EC 5.1.3.6
   UDPglucuronate <=> UDPgalacturonate  (cytosol)

12. beta-D-Glucose 1-phosphate 1,6-phosphomutase, EC 5.4.2.6
   beta-D-Glucose 1-phosphate <=> beta-D-Glucose 6-phosphate  (cytosol)

13. Cyclomaltodextrin dextrin-hydrolase (decyclizing), EC 3.2.1.54
   H2O + Cyclomaltodextrin => Maltodextrin  (cytosol)

14. D-Glucoside glucohydrolase, EC 3.2.1.21
   H2O + D-Glucoside => D-Glucose + ROH  (cytosol)

15. 1,4-alpha-D-Glucan maltohydrolase, EC 3.2.1.2
   Starch => 4 D-Glucose + Maltose  (cytosol)

16. alpha-D-Glucoside glucohydrolase, EC 3.2.1.20
   H2O + Maltose => 2 D-Glucose  (cytosol)

17. Maltose alpha-D-glucosylmutase, EC 5.4.99.16
   Maltose <=> TRHL  (cytosol)